One subsystem of Path2Models BMID000000142839, a genome-scale metabolic model of Bacillus amyloliquefaciens Y2: 1 reaction and 1 gene.
The model assigns no subsystems; reactions are grouped by the KEGG pathway of their KEGG reaction, so a group may be only a fragment of its pathway. Arrows are two-way because the pipeline did not curate directions.

- sedoheptulose 7-phosphate(2-) + 1-deoxy-1-imino-D-erythrose 4-phosphate <-> 3-amino-3-deoxy-D-fructose 6-phosphate + D-ribose 5-phosphate in the intracellular. sedoheptulose-7-phosphate:D-glyceraldehyde-3-phosphate glycolaldehydetransferase (EC 2.2.1.-, 2.2.1.1), encoded by MUS_2118.

Subsystem: Biosynthesis of ansamycins